Organism: Vibrio fluvialis 560
Category: Metabolic
Propagated by homology from PW001897

## Summary
Menaquinol biosynthesis starts with chorismate being metabolized into isochorismate through a isochorismate synthase. Isochorismate then interacts with 2-oxoglutare and a hydrogen ion through a 2-succinyl-5-enolpyruvyl-6-hydroxy-3-cyclohexene-1-carboxylate synthase resulting in the release of a carbon dioxide and a 2-succinyl-5-enolpyruvyl-6-hydroxy-3-cyclohexene-1-carboxylate. The latter compound then interacts with (1R,6R)-2-succinyl-6-hydroxy-2,4-cyclohexadiene-1-carboxylate synthase resulting in the release of a pyruvate and a (1R,6R)-6-hydroxy-2-succinylcyclohexa-2,4-diene-1-carboxylate. This compound is the dehydrated through a o-succinylbenzoate synthase resulting in the release of a water molecule and a 2-succinylbenzoate. This compound then interacts with a coenzyme A and an ATP through a o-succinylbenzoate CoA ligase resulting in the release of a diphosphate, a AMP and a succinylbenzoyl-CoA. The latter compound interacts with a hydrogen ion through a 1,4-dihydroxy-2-naphthoyl-CoA synthase resulting in the release of a water molecule or a 1,4-dihydroxy-2-naphthoyl-CoA. This compound then interacts with water through a 1,4-dihydroxy-2-naphthoyl-CoA thioesterase resulting in the release of a coenzyme A, a hydrogen ion and a 1,4-dihydroxy-2-naphthoate. The 1,4-dihydroxy-2-naphthoate can interact with either farnesylfarnesylgeranyl-PP or octaprenyl diphosphate and a hydrogen ion through a 1,4-dihydroxy-2-naphthoate octaprenyltransferase resulting in a release of a carbon dioxide, a pyrophosphate and a demethylmenaquinol-8. This compound then interacts with SAM through a bifunctional 2-octaprenyl-6-methoxy-1,4-benzoquinone methylase and S-adenosylmethionine:2-DMK methyltransferase resulting in a hydrogen ion, a s-adenosyl-L-homocysteine and a menaquinol.

Pathway: Menaquinol Biosythesis (PW486438)